A KEGG organism pathway
Organism: Saccharolobus solfataricus SULA (Prokaryotes > Archaea > Thermoproteota > Saccharolobus)
Derived from the reference map by orthology, which does not show that the pathway is active here.

Reactions
Glutathione => Cys-Gly + L-Glutamate. Glutathione + H2O <=> Cys-Gly + L-Glutamate (R00494, EC 3.4.19.13). Catalysed by gamma-glutamyltranspeptidase / glutathione hydrolase: SULA_0988.
Glutathione + L-Amino acid => (5-L-Glutamyl)-L-amino acid + Cys-Gly. Glutathione + L-Amino acid <=> Cys-Gly + (5-L-Glutamyl)-L-amino acid (R01262, EC 2.3.2.2). Catalysed by gamma-glutamyltranspeptidase / glutathione hydrolase: SULA_0988.
R-S-Glutathione => R-S-Cysteinylglycine + L-Glutamate. R-S-Glutathione + H2O <=> R-S-Cysteinylglycine + L-Glutamate (R03916, EC 2.3.2.2). Catalysed by gamma-glutamyltranspeptidase / glutathione hydrolase: SULA_0988.
NADP+ => NADPH. Isocitrate + NADP+ <=> 2-Oxoglutarate + CO2 + NADPH + H+ (R00267, EC 1.1.1.42). Catalysed by isocitrate dehydrogenase: SULA_0001.
Putrescine => Spermidine. S-Adenosylmethioninamine + Putrescine <=> 5'-Methylthioadenosine + Spermidine (R01920, EC 2.5.1.16). Catalysed by spermidine synthase: SULA_1841.
Cadaverine => Aminopropylcadaverine. S-Adenosylmethioninamine + Cadaverine <=> 5'-Methylthioadenosine + Aminopropylcadaverine (R08359, EC 2.5.1.16). Catalysed by spermidine synthase: SULA_1841.

This pathway is Glutathione metabolism - Saccharolobus solfataricus SULA.
KEGG pathway ssoa00480
Class: Metabolism > Metabolism of other amino acids
